Cardiolipin Biosynthesis CL(8:0/13:0/a-21:0/23:0) (SMP0228725)

Organism: Homo sapiens
Category: Metabolite Pathway / Metabolic

Description
Cardiolipin (CL) is an important component of the inner mitochondrial membrane where it constitutes about 20% of the total lipid composition. It is essential for the optimal function of numerous enzymes that are involved in mitochondrial energy metabolism (Wikipedia). Cardiolipin biosynthesis occurs mainly in the mitochondria, but there also exists an alternative synthesis route for CDP-diacylglycerol that takes place in the endoplasmic reticulum. This second route may supplement this pathway. All membrane-localized enzymes are coloured dark green in the image. First, dihydroxyacetone phosphate (or glycerone phosphate) from glycolysis is used by the cytosolic enzyme glycerol-3-phosphate dehydrogenase [NAD(+)] to synthesize sn-glycerol 3-phosphate. Second, the mitochondrial outer membrane enzyme glycerol-3-phosphate acyltransferase esterifies an acyl-group to the sn-1 position of sn-glycerol 3-phosphate to form 1-acyl-sn-glycerol 3-phosphate (lysophosphatidic acid or LPA). Third, the enzyme 1-acyl-sn-glycerol-3-phosphate acyltransferase converts LPA into phosphatidic acid (PA or 1,2-diacyl-sn-glycerol 3-phosphate) by esterifying an acyl-group to the sn-2 position of the glycerol backbone. PA is then transferred to the inner mitochondrial membrane to continue cardiolipin synthesis. Fourth, magnesium-dependent phosphatidate cytidylyltransferase catalyzes the conversion of PA into CDP-diacylglycerol. Fifth, CDP-diacylglycerol--glycerol-3-phosphate 3-phosphatidyltransferase synthesizes phosphatidylglycerophosphate (PGP). Sixth, phosphatidylglycerophosphatase and protein-tyrosine phosphatase dephosphorylates PGP to form phosphatidylglycerol (PG). Last, cardiolipin synthase catalyzes the synthesis of cardiolipin by transferring a phosphatidyl group from a second CDP-diacylglycerol to PG. It requires a divalent metal cation cofactor.

Reactions among these elements
1. Dihydroxyacetone phosphate + NADH => Glycerol 3-phosphate + NAD; catalyst: Glycerol-3-phosphate dehydrogenase [NAD(+)], cytoplasmic (GPD1)
2. Octanoyl-CoA + Glycerol 3-phosphate => Coenzyme A + LysoPA(8:0/0:0); catalyst: Glycerol-3-phosphate acyltransferase (GPAM)
3. LysoPA(8:0/0:0) + Tridecanoyl-CoA => Coenzyme A + PA(8:0/13:0); catalyst: 1-Acyl-sn-glycerol-3-phosphate acyltransferase epsilon

Proteins
Glycerol-3-phosphate dehydrogenase [NAD(+)], cytoplasmic (GPD1, P21695); 1-Acyl-sn-glycerol-3-phosphate acyltransferase epsilon (AGPAT5, Q9NUQ2); Phosphatidate cytidylyltransferase 2 (CDS2, O95674); CDP-diacylglycerol--glycerol-3-phosphate 3-phosphatidyltransferase, mitochondrial (PGS1, Q32NB8); Phosphatidylglycerophosphatase and protein-tyrosine phosphatase 1 (PTPMT1, Q8WUK0); Cardiolipin synthase (CRLS1, Q9UJA2); Glycerol-3-phosphate acyltransferase

Genes in the diagram
GPAM

Metabolites
Coenzyme A; Cytidine monophosphate; Cytidine triphosphate; Dihydroxyacetone phosphate; Glycerol 3-phosphate; Hydrogen Ion; LysoPA(8:0/0:0); NAD; NADH; Octanoyl-CoA; PA(8:0/13:0); PG(16:0/16:0); Phosphate; Pyrophosphate; Tridecanoyl-CoA; Water

References
PMID 16678169, PMID 21173190, PMID 22409430, PMID 16460752, PMID 24549054, PMID 7772607, PMID 14702039, PMID 17974005